AGORA2 Salmonella enterica subsp enterica serovar Gallinarum str 9184: Histidine metabolism
Organism: Salmonella enterica subsp enterica serovar Gallinarum str 9184
19 reactions and 27 genes.

- ATP + 5-Phospho-alpha-D-ribose 1-diphosphate -> Diphosphate + 1-(5-Phosphoribosyl)-ATP in the cytosol. ATP phosphoribosyltransferase (EC 2.4.2.17), encoded by 685040.3.3223_1.peg.
- H2O + 1-(5-Phosphoribosyl)-ATP -> H+ + Diphosphate + 1-(5-Phosphoribosyl)-AMP in the cytosol. phosphoribosyl-ATP pyrophosphatase (EC 3.6.1.31), encoded by 685040.3.3216_5_4.peg.
- H2O + 1-(5-Phosphoribosyl)-AMP -> 1-(5-Phosphoribosyl)-5-[(5-phosphoribosylamino)methylideneamino]imidazole-4-carboxamide in the cytosol. phosphoribosyl-AMP cyclohydrolase (EC 3.5.4.19), encoded by 685040.3.3216_5_4.peg.
- 1-(5-Phosphoribosyl)-5-[(5-phosphoribosylamino)methylideneamino]imidazole-4-carboxamide <-> 5-[(5-phospho-1-deoxyribulos-1-ylamino)methylideneamino]-1-(5-phosphoribosyl)imidazole-4-carboxamide in the cytosol. 1-(5-phosphoribosyl)-5-[(5-phosphoribosylamino)methylideneamino)imidazole-4-carboxamide isomerase (EC 5.3.1.16), encoded by 685040.3.3218_6.peg.
- L-glutamine + 5-[(5-phospho-1-deoxyribulos-1-ylamino)methylideneamino]-1-(5-phosphoribosyl)imidazole-4-carboxamide -> 5-Amino-1-(5-Phospho-D-ribosyl)imidazole-4-carboxamide + D-erythro-1-(Imidazol-4-yl)glycerol 3-phosphate + L-glutamate + H+ in the cytosol. Imidazole-glycerol-3-phosphate synthase (EC 2.4.2.-), encoded by 685040.3.3219_7.peg.
- D-erythro-1-(Imidazol-4-yl)glycerol 3-phosphate -> H2O + 3-(Imidazol-4-yl)-2-oxopropyl phosphate in the cytosol. imidazoleglycerol-phosphate dehydratase (EC 4.2.1.19), encoded by 685040.3.3220_11_8.peg.
- 2-Oxoglutarate + L-Histidinol phosphate <-> L-glutamate + 3-(Imidazol-4-yl)-2-oxopropyl phosphate in the cytosol. Histidinol-phosphate aminotransferase (EC 2.6.1.9), encoded by 685040.3.3221_9.peg.
- H2O + L-Histidinol phosphate -> L-Histidinol + phosphate in the cytosol. histidinol-phosphatase (EC 3.1.3.15), encoded by 685040.3.3220_11_8.peg.
- H2O + L-Histidinol + 2 NAD+ -> 3 H+ + L-histidine + 2 NADH in the cytosol. histidinol dehydrogenase (EC 1.1.1.23), encoded by 685040.3.3222_15.peg.
- L-histidine -> Ammonium + Urocanate in the cytosol. Histidase (EC 4.3.1.3), encoded by WP_001095241.1 or SEEG9184_RS16875.
- H2O + Urocanate -> 4-Imidazolone-5-propanoate in the cytosol. Urocanase (EC 4.2.1.49), encoded by SEEG9184_RS16880 or WP_001115191.1.
- 4-Imidazolone-5-propanoate + H2O -> N-Formimidoyl-L-glutamate + H+ in the cytosol. Imidazolonepropionase (EC 3.5.2.7), encoded by SEEG9184_RS16895 or WP_001249485.1.
- N-Formimidoyl-L-glutamate + H2O + H+ -> Formamide + L-glutamate in the cytosol. formimidoylglutamase (EC 3.5.3.8), encoded by SEEG9184_RS16890 or SEEG9184_RS02500.
- H+ + L-histidine -> CO2 + Histamine in the cytosol. Histidine Decarboxylase (EC 4.1.1.22, 4.1.1.28), encoded by WP_001005553.1 or SEEG9184_RS03210.
- L-Histidinol + NAD+ <-> H+ + L-Histidinal + NADH in the cytosol. L-histidinol:NAD+ oxidoreductase, encoded by (WP_000009620.1 or SEEG9184_RS10105) or (SEEG9184_RS10105 or WP_000009620.1).
- H2O + L-Histidinal + NAD+ -> 2 H+ + L-histidine + NADH in the cytosol. L-histidinal:NAD+ oxidoreductase, encoded by (SEEG9184_RS10105 or WP_000009620.1) or (SEEG9184_RS10105 or WP_000009620.1).
- H2O + imidazole-4-acetaldehyde + NAD+ -> 2 H+ + imidazol-4-ylacetate + NADH in the cytosol. Imidazole Acetaldeyde Dehydrogenase (EC 1.2.1.3), encoded by WP_000183988.1 or WP_000153505.1 or SEEG9184_RS05170 or WP_001286398.1.
- H2O + Indole-3-acetamide -> indole-3-acetate + Ammonium in the cytosol. iad[c] amidohydrolase (EC 3.5.1.4), encoded by SEEG9184_RS17615 or SEEG9184_RS19270.
- H2O + N-Formyl-L-aspartate <-> L-aspartate + Formate in the cytosol. N-Formyl-L-aspartate amidohydrolase, encoded by WP_000106456.1 or SEEG9184_RS11495.

Genes: 685040.3.3223_1.peg, SEEG9184_RS16890, SEEG9184_RS02500, WP_001095241.1, SEEG9184_RS16875, WP_001005553.1, SEEG9184_RS03210, 685040.3.3222_15.peg, WP_000009620.1, SEEG9184_RS10105, 685040.3.3220_11_8.peg, 685040.3.3221_9.peg, 685040.3.3219_7.peg, WP_000183988.1, WP_000153505.1, SEEG9184_RS05170, WP_001286398.1, SEEG9184_RS17615, SEEG9184_RS19270, SEEG9184_RS16895, WP_001249485.1, WP_000106456.1, SEEG9184_RS11495, 685040.3.3216_5_4.peg, 685040.3.3218_6.peg, SEEG9184_RS16880, WP_001115191.1